One subsystem of myb71 (jotech/gapseq), a genome-scale metabolic model of an organism or community that the file does not name: 75 reactions and 17 genes.

1. Dodecanoyl-[acyl-carrier protein]:malonyl-CoA C-acyltransferase(decarboxylating, oxoacyl- and enoyl-reducing), EC 2.3.1.85, 2.3.1.86
   H+ + NADH + (2E)-Dodecenoyl-[acp] -> NAD + Dodecanoyl-ACP  (cytosol)
   Genes: MYb71_1_1340 or MYb71_1_2721 or MYb71_1_309 or MYb71_1_470 or MYb71_1_622 or MYb71_1_947 or MYb71_2_1190 or MYb71_2_772 or MYb71_3_230

2. dodecanoyl-[acyl-carrier-protein]:malonyl-[acyl-carrier-protein] C-acyltransferase (decarboxylating), EC 2.3.1.179, 2.3.1.41
   H+ + Dodecanoyl-ACP + Malonyl-acyl-carrierprotein- -> CO2 + 3-oxotetradecanoyl-acp + ACP  (cytosol)
   Genes: MYb71_1_1068 or MYb71_1_1340 or MYb71_1_2722 or MYb71_1_309 or MYb71_1_509 or MYb71_1_622 or MYb71_1_866 or MYb71_1_947 or MYb71_2_1190 or MYb71_2_1919 or MYb71_2_63 or MYb71_2_772 or MYb71_3_230

3. (3R)-3-Hydroxytetradecanoyl-[acyl-carrier-protein]:NADP+ oxidoreductase, EC 2.3.1.85, 2.3.1.86
   NADP + HMA <-> H+ + NADPH + 3-oxotetradecanoyl-acp  (cytosol)
   Genes: MYb71_1_1340 or MYb71_1_309 or MYb71_1_622 or MYb71_1_947 or MYb71_2_1190 or MYb71_2_772 or MYb71_3_230

4. (3R)-3-Hydroxybutanoyl-[acyl-carrier-protein] hydro-lyase, EC 4.2.1.59
   (R)-3-Hydroxybutanoyl-[acyl-carrier protein] -> H2O + But-2-enoyl-[acyl-carrier protein]  (cytosol)
   Genes: MYb71_1_1479 or MYb71_1_2723

5. Butyryl-[acyl-carrier protein]:malonyl-CoA C-acyltransferase(decarboxylating, oxoacyl- and enoyl-reducing), EC 2.3.1.85, 2.3.1.86
   H+ + NADH + But-2-enoyl-[acyl-carrier protein] -> NAD + Butyryl-ACP  (cytosol)
   Genes: MYb71_1_1340 or MYb71_1_2721 or MYb71_1_309 or MYb71_1_470 or MYb71_1_622 or MYb71_1_947 or MYb71_2_1190 or MYb71_2_772 or MYb71_3_230

6. butyryl-[acyl-carrier protein]:malonyl-[acyl-carrier-protein] C-acyltransferase (decarboxylating), EC 2.3.1.179, 2.3.1.41
   H+ + Butyryl-ACP + Malonyl-acyl-carrierprotein- -> CO2 + 3-Oxohexanoyl-[acp] + ACP  (cytosol)
   Genes: MYb71_1_1068 or MYb71_1_1340 or MYb71_1_2722 or MYb71_1_309 or MYb71_1_509 or MYb71_1_622 or MYb71_1_866 or MYb71_1_947 or MYb71_2_1190 or MYb71_2_1919 or MYb71_2_63 or MYb71_2_772 or MYb71_3_230

7. (3R)-3-Hydroxyhexanoyl-[acyl-carrier-protein]:NADP+ oxidoreductase, EC 2.3.1.85, 2.3.1.86
   NADP + D-3-Hydroxyhexanoyl-[acp] <-> H+ + NADPH + 3-Oxohexanoyl-[acp]  (cytosol)
   Genes: MYb71_1_1340 or MYb71_1_309 or MYb71_1_622 or MYb71_1_947 or MYb71_2_1190 or MYb71_2_772 or MYb71_3_230

8. 3-hydroxyacyl-[acyl-carrier-protein] dehydratase (n-C4:0), EC 4.2.1.59
   (R)-3-Hydroxyacyl-[acyl-carrier protein] <-> H2O + But-2-enoyl-[acyl-carrier protein]  (cytosol)
   Genes: MYb71_1_1479 or MYb71_1_2723

9. (3R)-3-Hydroxybutanoyl-[acyl-carrier-protein] hydro-lyase, EC 2.3.1.85, 2.3.1.86
   D-3-Hydroxyhexanoyl-[acp] <-> H2O + (2E)-Hexenoyl-[acp]  (cytosol)
   Genes: MYb71_1_1340 or MYb71_1_1479 or MYb71_1_2723 or MYb71_1_309 or MYb71_1_622 or MYb71_1_947 or MYb71_2_1190 or MYb71_2_772 or MYb71_3_230

10. Hexanoyl-[acyl-carrier protein]:malonyl-CoA C-acyltransferase(decarboxylating, oxoacyl- and enoyl-reducing), EC 2.3.1.85, 2.3.1.86
   H+ + NADH + (2E)-Hexenoyl-[acp] -> NAD + Hexanoyl-ACP  (cytosol)
   Genes: MYb71_1_1340 or MYb71_1_2721 or MYb71_1_309 or MYb71_1_470 or MYb71_1_622 or MYb71_1_947 or MYb71_2_1190 or MYb71_2_772 or MYb71_3_230

11. hexanoyl-[acyl-carrier protein]:malonyl-[acyl-carrier-protein] C-acyltransferase (decarboxylating), EC 2.3.1.179, 2.3.1.41
   H+ + Hexanoyl-ACP + Malonyl-acyl-carrierprotein- -> CO2 + 3-oxooctanoyl-acp + ACP  (cytosol)
   Genes: MYb71_1_1068 or MYb71_1_1340 or MYb71_1_2722 or MYb71_1_309 or MYb71_1_509 or MYb71_1_622 or MYb71_1_866 or MYb71_1_947 or MYb71_2_1190 or MYb71_2_1919 or MYb71_2_63 or MYb71_2_772 or MYb71_3_230

12. (3R)-3-Hydroxyoctanoyl-[acyl-carrier-protein]:NADP+ oxidoreductase, EC 2.3.1.85, 2.3.1.86
   NADP + (R)-3-Hydroxyoctanoyl-[acyl-carrier protein] <-> H+ + NADPH + 3-oxooctanoyl-acp  (cytosol)
   Genes: MYb71_1_1340 or MYb71_1_309 or MYb71_1_622 or MYb71_1_947 or MYb71_2_1190 or MYb71_2_772 or MYb71_3_230

13. (3R)-3-Hydroxypalmitoyl-[acyl-carrier-protein] hydro-lyase, EC 2.3.1.85, 2.3.1.86
   R-3-hydroxypalmitoyl-acyl-carrierprotein- <-> H2O + (2E)-Hexadecenoyl-[acp]  (cytosol)
   Genes: MYb71_1_1340 or MYb71_1_1479 or MYb71_1_2723 or MYb71_1_309 or MYb71_1_622 or MYb71_1_947 or MYb71_2_1190 or MYb71_2_772 or MYb71_3_230

14. Hexadecanoyl-[acyl-carrier protein]:malonyl-CoA C-acyltransferase(decarboxylating, oxoacyl- and enoyl-reducing), EC 2.3.1.85, 2.3.1.86
   H+ + NADH + (2E)-Hexadecenoyl-[acp] -> NAD + hexadecanoyl-acp  (cytosol)
   Genes: MYb71_1_1340 or MYb71_1_2721 or MYb71_1_309 or MYb71_1_470 or MYb71_1_622 or MYb71_1_947 or MYb71_2_1190 or MYb71_2_772 or MYb71_3_230

15. trans hexadecenoyl-[acp] reductase, EC 1.3.1.9
   H+ + NADH + (2E)-Hexadecenoyl-[acp] -> NAD + Palmitoyl-ACP  (cytosol)
   Genes: MYb71_1_2721 or MYb71_1_470

16. 3-oxoacyl-[acyl-carrier-protein] synthase (n-C18:0), EC 2.3.1.179, 2.3.1.41
   H+ + Malonyl-acyl-carrierprotein- + Palmitoyl-ACP -> CO2 + ACP + 3-Oxooctadecanoyl-[acyl-carrier protein]  (cytosol)
   Genes: MYb71_1_1068 or MYb71_1_2722 or MYb71_1_509 or MYb71_2_63

17. 3-oxoacyl-[acyl-carrier-protein] reductase (n-C18:0), EC 1.1.1.100
   H+ + NADPH + 3-Oxooctadecanoyl-[acyl-carrier protein] <-> NADP + R-3-Hydroxyoctadecanoyl-acyl-carrierprotein-  (cytosol)

18. 3-hydroxyacyl-[acyl-carrier-protein] dehydratase (n-C18:0), EC 4.2.1.59
   R-3-Hydroxyoctadecanoyl-acyl-carrierprotein- -> H2O + trans-octadec-2-enoyl-[acyl-carrier protein]  (cytosol)
   Genes: MYb71_1_1479 or MYb71_1_2723

19. (3R)-3-Hydroxybutanoyl-[acyl-carrier-protein] hydro-lyase, EC 2.3.1.85, 2.3.1.86
   (R)-3-Hydroxyoctanoyl-[acyl-carrier protein] -> H2O + (2E)-Octenoyl-[acp]  (cytosol)
   Genes: MYb71_1_1340 or MYb71_1_1479 or MYb71_1_2723 or MYb71_1_309 or MYb71_1_622 or MYb71_1_947 or MYb71_2_1190 or MYb71_2_772 or MYb71_3_230

20. Octanoyl-[acyl-carrier protein]:malonyl-CoA C-acyltransferase(decarboxylating, oxoacyl- and enoyl-reducing), EC 2.3.1.85, 2.3.1.86
   H+ + NADH + (2E)-Octenoyl-[acp] -> NAD + Octanoyl-ACP  (cytosol)
   Genes: MYb71_1_1340 or MYb71_1_2721 or MYb71_1_309 or MYb71_1_470 or MYb71_1_622 or MYb71_1_947 or MYb71_2_1190 or MYb71_2_772 or MYb71_3_230

21. Octanoyl-[acyl-carrier protein]:malonyl-[acyl-carrier-protein] C-acyltransferase (decarboxylating), EC 2.3.1.179, 2.3.1.41
   H+ + Octanoyl-ACP + Malonyl-acyl-carrierprotein- -> CO2 + 3-oxodecanoyl-acp + ACP  (cytosol)
   Genes: MYb71_1_1068 or MYb71_1_1340 or MYb71_1_2722 or MYb71_1_309 or MYb71_1_509 or MYb71_1_622 or MYb71_1_866 or MYb71_1_947 or MYb71_2_1190 or MYb71_2_1919 or MYb71_2_63 or MYb71_2_772 or MYb71_3_230

22. (3R)-3-Hydroxydecanoyl-[acyl-carrier-protein]:NADP+ oxidoreductase, EC 2.3.1.85, 2.3.1.86
   H+ + NADPH + 3-oxodecanoyl-acp -> NADP + (R)-3-Hydroxydecanoyl-[acyl-carrier protein]  (cytosol)
   Genes: MYb71_1_1340 or MYb71_1_309 or MYb71_1_622 or MYb71_1_947 or MYb71_2_1190 or MYb71_2_772 or MYb71_3_230

23. (3R)-3-Hydroxybutanoyl-[acyl-carrier-protein] hydro-lyase, EC 2.3.1.85, 2.3.1.86
   (R)-3-Hydroxydecanoyl-[acyl-carrier protein] <-> H2O + (2E)-Decenoyl-[acp]  (cytosol)
   Genes: MYb71_1_1340 or MYb71_1_1479 or MYb71_1_2723 or MYb71_1_309 or MYb71_1_622 or MYb71_1_947 or MYb71_2_1190 or MYb71_2_772 or MYb71_3_230

24. Decanoyl-[acyl-carrier protein]:malonyl-CoA C-acyltransferase(decarboxylating, oxoacyl- and enoyl-reducing), EC 2.3.1.85, 2.3.1.86
   H+ + NADH + (2E)-Decenoyl-[acp] -> NAD + Decanoyl-ACP  (cytosol)
   Genes: MYb71_1_1340 or MYb71_1_2721 or MYb71_1_309 or MYb71_1_470 or MYb71_1_622 or MYb71_1_947 or MYb71_2_1190 or MYb71_2_772 or MYb71_3_230

25. Decanoyl-[acyl-carrier protein]:malonyl-[acyl-carrier-protein] C-acyltransferase (decarboxylating), EC 2.3.1.179, 2.3.1.41
   H+ + Decanoyl-ACP + Malonyl-acyl-carrierprotein- -> CO2 + 3-oxododecanoyl-acp + ACP  (cytosol)
   Genes: MYb71_1_1068 or MYb71_1_1340 or MYb71_1_2722 or MYb71_1_309 or MYb71_1_509 or MYb71_1_622 or MYb71_1_866 or MYb71_1_947 or MYb71_2_1190 or MYb71_2_1919 or MYb71_2_63 or MYb71_2_772 or MYb71_3_230

26. (3R)-3-Hydroxydodecanoyl-[acyl-carrier-protein]:NADP+ oxidoreductase, EC 2.3.1.85, 2.3.1.86
   NADP + D-3-Hydroxydodecanoyl-[acp] <-> H+ + NADPH + 3-oxododecanoyl-acp  (cytosol)
   Genes: MYb71_1_1340 or MYb71_1_309 or MYb71_1_622 or MYb71_1_947 or MYb71_2_1190 or MYb71_2_772 or MYb71_3_230

27. (3R)-3-Hydroxypalmitoyl-[acyl-carrier-protein] hydro-lyase, EC 2.3.1.85, 2.3.1.86
   HMA <-> H2O + (2E)-Tetradecenoyl-[acp]  (cytosol)
   Genes: MYb71_1_1340 or MYb71_1_1479 or MYb71_1_2723 or MYb71_1_309 or MYb71_1_622 or MYb71_1_947 or MYb71_2_1190 or MYb71_2_772 or MYb71_3_230

28. Tetradecanoyl-[acyl-carrier protein]:malonyl-CoA C-acyltransferase(decarboxylating, oxoacyl- and enoyl-reducing), EC 2.3.1.85, 2.3.1.86
   H+ + NADH + (2E)-Tetradecenoyl-[acp] -> NAD + Myristoyl-ACP  (cytosol)
   Genes: MYb71_1_1340 or MYb71_1_2721 or MYb71_1_309 or MYb71_1_470 or MYb71_1_622 or MYb71_1_947 or MYb71_2_1190 or MYb71_2_772 or MYb71_3_230

29. Tetradecanoyl-[acyl-carrier protein]:malonyl-[acyl-carrier-protein] C-acyltransferase (decarboxylating), EC 2.3.1.179, 2.3.1.41
   H+ + Myristoyl-ACP + Malonyl-acyl-carrierprotein- -> CO2 + 3-oxohexadecanoyl-acp + ACP  (cytosol)
   Genes: MYb71_1_1068 or MYb71_1_1340 or MYb71_1_2722 or MYb71_1_309 or MYb71_1_509 or MYb71_1_622 or MYb71_1_866 or MYb71_1_947 or MYb71_2_1190 or MYb71_2_1919 or MYb71_2_63 or MYb71_2_772 or MYb71_3_230

30. (3R)-3-Hydroxypalmitoyl-[acyl-carrier-protein]:NADP+ oxidoreductase, EC 2.3.1.85, 2.3.1.86
   NADP + R-3-hydroxypalmitoyl-acyl-carrierprotein- <-> H+ + NADPH + 3-oxohexadecanoyl-acp  (cytosol)
   Genes: MYb71_1_1340 or MYb71_1_309 or MYb71_1_622 or MYb71_1_947 or MYb71_2_1190 or MYb71_2_772 or MYb71_3_230

31. (3R)-3-Hydroxybutanoyl-[acyl-carrier protein]:NADP+ oxidoreductase, EC 2.3.1.85, 2.3.1.86
   NADP + (R)-3-Hydroxybutanoyl-[acyl-carrier protein] <-> H+ + NADPH + Acetoacetyl-ACP  (cytosol)
   Genes: MYb71_1_1340 or MYb71_1_309 or MYb71_1_622 or MYb71_1_947 or MYb71_2_1190 or MYb71_2_772 or MYb71_3_230

32. Acyl-[acyl-carrier-protein]:malonyl-[acyl-carrier-protein] C-acyltransferase (decarboxylating), EC 2.3.1.179, 2.3.1.41
   H+ + Malonyl-acyl-carrierprotein- + Acetyl-ACP -> CO2 + Acetoacetyl-ACP + ACP  (cytosol)
   Genes: MYb71_1_1068 or MYb71_1_1340 or MYb71_1_2722 or MYb71_1_309 or MYb71_1_509 or MYb71_1_622 or MYb71_1_866 or MYb71_1_947 or MYb71_2_1190 or MYb71_2_1919 or MYb71_2_63 or MYb71_2_772 or MYb71_3_230

33. 4-methyl-3-oxo-hexanoyl-ACP:NADP+ oxidoreductase, EC 1.1.1.100
   H+ + NADPH + 4-methyl-3-oxo-hexanoyl-ACP <-> NADP + 4-methyl-3-hydroxy-hexanoyl-ACP  (cytosol)

34. 6-methyl-3-oxo-octanoyl-ACP:NADP+ oxidoreductase, EC 1.1.1.100
   H+ + NADPH + 6-methyl-3-oxo-octanoyl-ACP <-> NADP + 6-methyl-3-hydroxy-octanoyl-ACP  (cytosol)

35. 8-methyl-3-oxo-decanoyl-ACP:NADP+ oxidoreductase, EC 1.1.1.100
   H+ + NADPH + 8-methyl-3-oxo-decanoyl-ACP <-> NADP + 8-methyl-3-hydroxy-decanoyl-ACP  (cytosol)

36. 10-methyl-3-oxo-dodecanoyl-ACP:NADP+ oxidoreductase, EC 1.1.1.100
   H+ + NADPH + 10-methyl-3-oxo-dodecanoyl-ACP <-> NADP + 10-methyl-3-hydroxy-dodecanoyl-ACP  (cytosol)

37. 12-methyl-3-oxo-tetra-decanoyl-ACP:NADP+ oxidoreductase, EC 1.1.1.100
   H+ + NADPH + 12-methyl-3-oxo-tetra-decanoyl-ACP <-> NADP + 12-methyl-3-hydroxy-tetra-decanoyl-ACP  (cytosol)

38. 14-methyl-3-oxo-hexa-decanoyl-ACP:NADP+ oxidoreductase, EC 1.1.1.100
   H+ + NADPH + 14-methyl-3-oxo-hexa-decanoyl-ACP <-> NADP + 14-methyl-3-hydroxy-hexa-decanoyl-ACP  (cytosol)

39. 5-methyl-3-oxo-hexanoyl-ACP:NADP+ oxidoreductase, EC 1.1.1.100
   H+ + NADPH + 5-methyl-3-oxo-hexanoyl-ACP <-> NADP + 5-methyl-3-hydroxy-hexanoyl-ACP  (cytosol)

40. 7-methyl-3-oxo-octanoyl-ACP:NADP+ oxidoreductase, EC 1.1.1.100
   H+ + NADPH + 7-methyl-3-oxo-octanoyl-ACP <-> NADP + 7-methyl-3-hydroxy-octanoyl-ACP  (cytosol)

41. 9-methyl-3-oxo-decanoyl-ACP:NADP+ oxidoreductase, EC 1.1.1.100
   H+ + NADPH + 9-methyl-3-oxo-decanoyl-ACP <-> NADP + 9-methyl-3-hydroxy-decanoyl-ACP  (cytosol)

42. 11-methyl-3-oxo-dodecanoyl-ACP:NADP+ oxidoreductase, EC 1.1.1.100
   H+ + NADPH + 11-methyl-3-oxo-dodecanoyl-ACP <-> NADP + 11-methyl-3-hydroxy-dodecanoyl-ACP  (cytosol)

43. 13-methyl-3-oxo-tetra-decanoyl-ACP:NADP+ oxidoreductase, EC 1.1.1.100
   H+ + NADPH + 13-methyl-3-oxo-tetra-decanoyl-ACP <-> NADP + 13-methyl-3-hydroxy-tetra-decanoyl-ACP  (cytosol)

44. 15-methyl-3-oxo-hexa-decanoyl-ACP:NADP+ oxidoreductase, EC 1.1.1.100
   H+ + NADPH + 15-methyl-3-oxo-hexa-decanoyl-ACP <-> NADP + 15-methyl-3-hydroxy-hexa-decanoyl-ACP  (cytosol)

45. 4-methyl-3-oxo-pentanoyl-ACP:NADP+ oxidoreductase, EC 1.1.1.100
   H+ + NADPH + 4-methyl-3-oxo-pentanoyl-ACP <-> NADP + 4-methyl-3-hydroxy-pentanoyl-ACP  (cytosol)

46. 6-methyl-3-oxo-heptanoyl-ACP:NADP+ oxidoreductase, EC 1.1.1.100
   H+ + NADPH + 6-methyl-3-oxo-heptanoyl-ACP <-> NADP + 6-methyl-3-hydroxy-heptanoyl-ACP  (cytosol)

47. 8-methyl-3-oxo-nonanoyl-ACP:NADP+ oxidoreductase, EC 1.1.1.100
   H+ + NADPH + 8-methyl-3-oxo-nonanoyl-ACP <-> NADP + 8-methyl-3-hydroxy-nonanoyl-ACP  (cytosol)

48. 10-methyl-3-oxo-undecanoyl-ACP:NADP+ oxidoreductase, EC 1.1.1.100
   H+ + NADPH + 10-methyl-3-oxo-undecanoyl-ACP <-> NADP + 10-methyl-3-hydroxy-undecanoyl-ACP  (cytosol)

49. 12-methyl-3-oxo-tridecanoyl-ACP:NADP+ oxidoreductase, EC 1.1.1.100
   H+ + NADPH + 12-methyl-3-oxo-tridecanoyl-ACP <-> NADP + 12-methyl-3-hydroxy-tridecanoyl-ACP  (cytosol)

50. 14-methyl-3-oxo-pentadecanoyl-ACP:NADP+ oxidoreductase, EC 1.1.1.100
   H+ + NADPH + 14-methyl-3-oxo-pentadecanoyl-ACP <-> NADP + 14-methyl-3-hydroxy-pentadecanoyl-ACP  (cytosol)

51. 3-Hydroxyoctodecanoyl-ACP:NADP+ oxidoreductase, EC 1.1.1.100
   H+ + NADPH + 3-Oxooctodecanoyl-ACP <-> NADP + 3-Hydroxyoctodecanoyl-ACP  (cytosol)

52. acyl-[acyl-carrier-protein]:NAD+ oxidoreductase, EC 1.3.1.9
   H+ + NADH + trans-2,3-Dehydroacyl-[acyl-carrier protein] -> NAD + Acyl-[acyl-carrier protein]  (cytosol)
   Genes: MYb71_1_2721 or MYb71_1_470

53. (3R)-3-Hydroxypalmitoyl-[acyl-carrier protein] hydro-lyase, EC 4.2.1.59
   R-3-hydroxypalmitoyl-acyl-carrierprotein- <-> H2O + 2-Hexadecenoyl-[acyl-carrier protein]  (cytosol)
   Genes: MYb71_1_1479 or MYb71_1_2723

54. rxn07579, EC 1.3.1.9
   H+ + NADH + (2E)-Octadecenoyl-[acp] -> NAD + Stearoyl-[acyl-carrier protein]  (cytosol)
   Genes: MYb71_1_2721 or MYb71_1_470

55. 3-oxoacyl-[acyl-carrier-protein] synthase (n-C12:1), EC 2.3.1.179, 2.3.1.41
   H+ + Malonyl-acyl-carrierprotein- + cis-dec-3-enoyl-[acyl-carrier protein] -> CO2 + ACP + 3-oxo-cis-dodec-5-enoyl-[acyl-carrier protein]  (cytosol)
   Genes: MYb71_1_1068 or MYb71_1_2722 or MYb71_1_509 or MYb71_2_63

56. 3-oxoacyl-[acyl-carrier-protein] reductase (n-C12:1), EC 1.1.1.100
   H+ + NADPH + 3-oxo-cis-dodec-5-enoyl-[acyl-carrier protein] <-> NADP + (R)-3-hydroxy-cis-dodec-5-enoyl-[acyl-carrier protein]  (cytosol)

57. 3-hydroxyacyl-[acyl-carrier-protein] dehydratase (n-C12:1), EC 4.2.1.59
   (R)-3-hydroxy-cis-dodec-5-enoyl-[acyl-carrier protein] -> H2O + trans-3-cis-5-dodecenoyl-[acyl-carrier protein]  (cytosol)
   Genes: MYb71_1_1479 or MYb71_1_2723

58. enoyl-[acyl-carrier-protein] reductase (NADH) (n-C12:1), EC 1.3.1.9
   H+ + NADH + trans-3-cis-5-dodecenoyl-[acyl-carrier protein] <-> NAD + cis-dodec-5-enoyl-[acyl-carrier protein]  (cytosol)
   Genes: MYb71_1_2721 or MYb71_1_470

59. 3-oxoacyl-[acyl-carrier-protein] synthase (n-C14:1), EC 2.3.1.179, 2.3.1.41
   H+ + Malonyl-acyl-carrierprotein- + cis-dodec-5-enoyl-[acyl-carrier protein] -> CO2 + ACP + 3-oxo-cis-myristol-7-eoyl-[acyl-carrier protein]  (cytosol)
   Genes: MYb71_1_1068 or MYb71_1_2722 or MYb71_1_509 or MYb71_2_63

60. 3-oxoacyl-[acyl-carrier-protein] reductase (n-C14:1), EC 1.1.1.100
   H+ + NADPH + 3-oxo-cis-myristol-7-eoyl-[acyl-carrier protein] <-> NADP + (R)-3-hydroxy-cis-myristol-7-eoyl-[acyl-carrier protein]  (cytosol)

61. 3-hydroxyacyl-[acyl-carrier-protein] dehydratase (n-C14:1), EC 4.2.1.59
   (R)-3-hydroxy-cis-myristol-7-eoyl-[acyl-carrier protein] -> H2O + trans-3-cis-7-myristoleoyl-[acyl-carrier protein]  (cytosol)
   Genes: MYb71_1_1479 or MYb71_1_2723

62. enoyl-[acyl-carrier-protein] reductase (NADH) (n-C14:1), EC 1.3.1.9
   H+ + NADH + trans-3-cis-7-myristoleoyl-[acyl-carrier protein] <-> NAD + Tetradecenoyl-ACP  (cytosol)
   Genes: MYb71_1_2721 or MYb71_1_470

63. 3-oxoacyl-[acyl-carrier-protein] synthase (n-C16:1), EC 2.3.1.179, 2.3.1.41
   H+ + Malonyl-acyl-carrierprotein- + Tetradecenoyl-ACP -> CO2 + ACP + 3-oxo-cis-palm-9-eoyl-[acyl-carrier protein]  (cytosol)
   Genes: MYb71_1_1068 or MYb71_1_2722 or MYb71_1_509 or MYb71_2_63

64. 3-oxoacyl-[acyl-carrier-protein] reductase (n-C16:1), EC 1.1.1.100
   H+ + NADPH + 3-oxo-cis-palm-9-eoyl-[acyl-carrier protein] <-> NADP + (R)-3-hydroxy-cis-palm-9-eoyl-[acyl-carrier protein]  (cytosol)

65. 3-hydroxyacyl-[acyl-carrier-protein] dehydratase (n-C16:1), EC 4.2.1.59
   (R)-3-hydroxy-cis-palm-9-eoyl-[acyl-carrier protein] -> H2O + trans-3-cis-9-palmitoleoyl-[acyl-carrier protein]  (cytosol)
   Genes: MYb71_1_1479 or MYb71_1_2723

66. enoyl-[acyl-carrier-protein] reductase (NADH) (n-C16:1), EC 1.3.1.9
   H+ + NADH + trans-3-cis-9-palmitoleoyl-[acyl-carrier protein] <-> NAD + Hexadecenoyl-ACP  (cytosol)
   Genes: MYb71_1_2721 or MYb71_1_470

67. 3-oxoacyl-[acyl-carrier-protein] synthase (n-C18:1), EC 2.3.1.179, 2.3.1.41
   H+ + Malonyl-acyl-carrierprotein- + Hexadecenoyl-ACP -> CO2 + ACP + 3-oxo-cis-vacc-11-enoyl-[acyl-carrier protein]  (cytosol)
   Genes: MYb71_1_1068 or MYb71_1_2722 or MYb71_1_509 or MYb71_2_63

68. 3-oxoacyl-[acyl-carrier-protein] reductase (n-C18:1), EC 1.1.1.100
   H+ + NADPH + 3-oxo-cis-vacc-11-enoyl-[acyl-carrier protein] <-> NADP + (R)-3-hydroxy-cis-vacc-11-enoyl-[acyl-carrier protein]  (cytosol)

69. 3-hydroxyacyl-[acyl-carrier-protein] dehydratase (n-C18:1), EC 4.2.1.59
   (R)-3-hydroxy-cis-vacc-11-enoyl-[acyl-carrier protein] -> H2O + trans-3-cis-11-vacceoyl-[acyl-carrier protein]  (cytosol)
   Genes: MYb71_1_1479 or MYb71_1_2723

70. enoyl-[acyl-carrier-protein] reductase (NADH) (n-C18:1), EC 1.3.1.9
   H+ + NADH + trans-3-cis-11-vacceoyl-[acyl-carrier protein] <-> NAD + Octadecenoyl-ACP  (cytosol)
   Genes: MYb71_1_2721 or MYb71_1_470

71. b-ketoacyl synthetase (Iso-C14:0), EC 2.3.1.179, 2.3.1.41
   12 H+ + 8 NADPH + 4 Malonyl-acyl-carrierprotein- + Iso-C6:0 ACP -> 4 H2O + 4 CO2 + 8 NADP + 4 ACP + Iso-C14:0 ACP  (cytosol)
   Genes: MYb71_1_1068 or MYb71_1_2722 or MYb71_1_509 or MYb71_2_63

72. b-ketoacyl synthetase (Iso-C15:0), EC 2.3.1.179, 2.3.1.41
   12 H+ + 8 NADPH + 4 Malonyl-acyl-carrierprotein- + Iso-C7:0 ACP -> 4 H2O + 4 CO2 + 8 NADP + 4 ACP + iso-C15:0 ACP  (cytosol)
   Genes: MYb71_1_1068 or MYb71_1_2722 or MYb71_1_509 or MYb71_2_63

73. b-ketoacyl synthetase (C15:0), EC 2.3.1.179, 2.3.1.41
   15 H+ + 10 NADPH + 5 Malonyl-acyl-carrierprotein- + Fatty Acid (n-C5:0 ACP) -> 5 H2O + 5 CO2 + 10 NADP + 5 ACP + pentadecanoyl-ACP (n-C15:0ACP)  (cytosol)
   Genes: MYb71_1_1068 or MYb71_1_2722 or MYb71_1_509 or MYb71_2_63

74. b-ketoacyl synthetase (Iso-C16:0), EC 2.3.1.179, 2.3.1.41
   15 H+ + 10 NADPH + 5 Malonyl-acyl-carrierprotein- + Iso-C6:0 ACP -> 5 H2O + 5 CO2 + 10 NADP + 5 ACP + Iso-C16:0 ACP  (cytosol)
   Genes: MYb71_1_1068 or MYb71_1_2722 or MYb71_1_509 or MYb71_2_63

75. b-ketoacyl synthetase (C17:0), EC 2.3.1.179, 2.3.1.41
   18 H+ + 12 NADPH + 6 Malonyl-acyl-carrierprotein- + Fatty Acid (n-C5:0 ACP) -> 6 H2O + 6 CO2 + 12 NADP + 6 ACP + heptadecanoyl-ACP (n-C17:0ACP)  (cytosol)
   Genes: MYb71_1_1068 or MYb71_1_2722 or MYb71_1_509 or MYb71_2_63

Genes: MYb71_1_1340, MYb71_1_2721, MYb71_1_309, MYb71_1_470, MYb71_1_622, MYb71_1_947, MYb71_2_1190, MYb71_2_772, MYb71_3_230, MYb71_1_1479, MYb71_1_2723, MYb71_1_1068, MYb71_1_2722, MYb71_1_509, MYb71_1_866, MYb71_2_1919, MYb71_2_63

Subsystem: gondoate biosynthesis (anaerobic)